Calvin-Benson-Bassham cycle in an organism or community that the file does not name
Subsystem of HB (cumbof/muODE), a genome-scale metabolic model of an organism or community that the file does not name. It holds 8 reactions and 4 genes.

1. D-fructose-1,6-bisphosphate D-glyceraldehyde-3-phosphate-lyase (glycerone-phosphate-forming), EC 4.1.2.13
   D-fructose-1,6-bisphosphate <-> Glycerone-phosphate + Glyceraldehyde3-phosphate  (cytosol)
   Genes: DS996841_1_637

2. D-glyceraldehyde-3-phosphate aldose-ketose-isomerase, EC 5.3.1.1
   Glyceraldehyde3-phosphate <-> Glycerone-phosphate  (cytosol)
   Genes: DS996841_1_235

3. Sedoheptulose 1,7-bisphosphate D-glyceraldehyde-3-phosphate-lyase, EC 4.1.2.13
   Sedoheptulose 1,7-bisphosphate <-> Glycerone-phosphate + D-Erythrose4-phosphate  (cytosol)
   Genes: DS996841_1_637

4. D-Fructose 1-phosphate D-glyceraldehyde-3-phosphate-lyase, EC 4.1.2.13
   D-fructose-1-phosphate <-> Glycerone-phosphate + D-Glyceraldehyde  (cytosol)
   Genes: DS996841_1_637

5. beta-D-fructose-1,6-bisphosphate D-glyceraldehyde-3-phosphate-lyase (glycerone-phosphate-forming), EC 4.1.2.13
   1,6-di-O-phosphonato-beta-D-fructofuranose <-> Glycerone-phosphate + Glyceraldehyde3-phosphate  (cytosol)
   Genes: DS996841_1_637

6. D-Glyceraldehyde-3-phosphate:NAD+ oxidoreductase(phosphorylating), EC 1.2.1.12
   Phosphate + NAD + Glyceraldehyde3-phosphate <-> H+ + NADH + 1,3-Bisphospho-D-glycerate  (cytosol)
   Genes: DS996848_1_53

7. D-Glyceraldehyde-3-phosphate:NADP+ oxidoreductase(phosphorylating), EC 1.2.1.13
   H+ + NADPH + 1,3-Bisphospho-D-glycerate -> Phosphate + NADP + Glyceraldehyde3-phosphate  (cytosol)
   Genes: DS996848_1_53

8. ATP:3-phospho-D-glycerate 1-phosphotransferase, EC 2.7.2.3
   ATP + 3-Phosphoglycerate <-> ADP + 1,3-Bisphospho-D-glycerate  (cytosol)
   Genes: DS996841_1_236

Genes: DS996841_1_235, DS996848_1_53, DS996841_1_637, DS996841_1_236